Pyrimidine synthesis in Streptococcus mutans TCI 123
Subsystem of AGORA2 Streptococcus mutans TCI 123, a genome-scale metabolic model of Streptococcus mutans TCI 123, version 2.01. It holds 23 reactions and 31 genes.

- 2 ATP + L-glutamine + H2O + Bicarbonate → 2 ADP + Carbamoyl phosphate + L-glutamate + 2 H+ + phosphate in the cytosol. Carbamoyl-Phosphate Synthase (Glutamine-Hydrolysing) (EC 6.3.5.5), encoded by K73_RS0103880 and (K73_RS0103875 or WP_002267234.1).
- L-aspartate + Carbamoyl phosphate → N-Carbamoyl-L-aspartate + H+ + phosphate in the cytosol. aspartate carbamoyltransferase (EC 2.1.3.2), encoded by (WP_002277671.1 or K73_RS0103870) or (K73_RS0101145 or ptcA [WP_002282737.1]).
- (S)-dihydroorotate + H2O ⇌ N-Carbamoyl-L-aspartate + H+ in the cytosol. Dihydroorotase (EC 3.5.2.3), encoded by WP_002263270.1 or K73_RS0105500.
- ATP + L-glutamine + H2O + UTP → ADP + CTP + L-glutamate + 2 H+ + phosphate in the cytosol. CTP Synthase (Glutamine) (EC 6.3.4.2), encoded by K73_RS0100420 or (K73_RS0101485 or WP_002271220.1).
- (S)-dihydroorotate + Ubiquinone-8 → Orotate + Ubiquinol-8 in the cytosol. dihydoorotic acid dehydrogenase (quinone8) (EC 1.3.5.2), encoded by (K73_RS0105550 or WP_019319718.1) and (K73_RS0105545 or K73_RS0102685).
- Orotate + 5-Phospho-alpha-D-ribose 1-diphosphate → Orotidine 5-phosphate + Diphosphate in the cytosol. Orotidine-5-phosphate pyrophosphate phosphoribosyltransferase (EC 2.4.2.10), encoded by (WP_002269129.1 or K73_RS0105535) or (K73_RS0100185 or purF [WP_002263130.1]).
- H+ + Orotidine 5-phosphate → CO2 + UMP in the cytosol. Orotidine-5-Phosphate Decarboxylase (EC 4.1.1.23), encoded by K73_RS0105540 or WP_002263220.1.
- (S)-dihydroorotate + Menaquinone 8 → Menaquinol 8 + Orotate in the cytosol. dihydroorotic acid (menaquinone-8) (EC 1.3.5.2), encoded by (K73_RS0102685 or K73_RS0105545) and (WP_019319718.1 or K73_RS0105550).
- ATP + Uridine → ADP + H+ + UMP in the cytosol. Uridine Kinase (ATP:Uridine) (EC 2.7.1.213, 2.7.1.48), encoded by K73_RS0106230 or WP_002262709.1.
- Cytidine + dCTP → CMP + dCDP + H+ in the cytosol. cytidine kinase (dCTP:Cytidine) (EC 2.7.1.48), encoded by K73_RS0106230.
- Cytidine + dUTP → CMP + dUDP + H+ in the cytosol. cytidine kinase (dUTP:Cytidine) (EC 2.7.1.48), encoded by K73_RS0106230.
- Cytidine + dATP → CMP + dADP + H+ in the cytosol. cytidine kinase (dATP:Cytidine) (EC 2.7.1.48), encoded by K73_RS0106230.
- Cytidine + dGTP → CMP + dGDP + H+ in the cytosol. cytidine kinase (dGTP:Cytidine) (EC 2.7.1.48), encoded by K73_RS0106230.
- Cytidine + dTTP → CMP + dTDP + H+ in the cytosol. cytidine kinase (dTTP:Cytidine) (EC 2.7.1.48), encoded by K73_RS0106230.
- GTP + Uridine → GDP + H+ + UMP in the cytosol. uridine kinase (GTP:Uridine) (EC 2.7.1.48), encoded by K73_RS0106230 or WP_002262709.1.
- ITP(3-) + Uridine → H+ + IDP(3-) + UMP in the cytosol. uridine kinase (ITP:Uridine) (EC 2.7.1.48), encoded by K73_RS0106230 or WP_002262709.1.
- Uridine + UTP → H+ + UDP + UMP in the cytosol. uridine kinase (UTP:Uridine) (EC 2.7.1.48), encoded by K73_RS0106230.
- dCTP + Uridine → dCDP + H+ + UMP in the cytosol. uridine kinase (dCTP:Uridine) (EC 2.7.1.48), encoded by K73_RS0106230.
- dUTP + Uridine → dUDP + H+ + UMP in the cytosol. uridine kinase (dUTP:Uridine) (EC 2.7.1.48), encoded by K73_RS0106230.
- dATP + Uridine → dADP + H+ + UMP in the cytosol. uridine kinase (dATP:Uridine) (EC 2.7.1.48), encoded by K73_RS0106230.
- dGTP + Uridine → dGDP + H+ + UMP in the cytosol. uridine kinase (dGTP:Uridine) (EC 2.7.1.48), encoded by K73_RS0106230.
- dTTP + Uridine → dTDP + H+ + UMP in the cytosol. uridine kinase (dTTP:Uridine) (EC 2.7.1.48), encoded by K73_RS0106230.
- alpha-D-Ribose 5-phosphate + uracil ⇌ H2O + Pseudouridine 5-phosphate in the cytosol. yUMP synthetase (EC 4.2.1.70), encoded by (K73_RS0100375 and (K73_RS0105200 or WP_025998065.1)) or (K73_RS0103850 and unknown genes and (K73_RS0107705 or WP_002275729.1) and K73_RS0102880).